AGORA2 Klebsiella pneumoniae UHKPC48: Vitamin A metabolism
Organism: Klebsiella pneumoniae UHKPC48
6 reactions and 21 genes.
Reactions are grouped by the subsystem they have in other AGORA2 strains.

reaction | equation | compartment | EC | gene rule | PMID
RDH1: Retinol Dehydrogenase (All-Trans) | NAD+ + All-trans-Retinol <-> H+ + NADH + All-trans-Retinal | cytoplasm | 1.1.1.1, 1.1.1.105 | HK51_RS22040 or HK51_RS03855 or HK51_RS14035 or WP_002904422.1 or WP_004151164.1 or HK51_RS25145 or HK51_RS10120 or WP_020314595.1 or HK51_RS14640 or WP_004151427.1 or WP_002901258.1 or WP_004151585.1 or WP_002901714.1 or WP_002886990.1 or HK51_RS0128030 | -
RADH: Retinal Dehydrogenase | H2O + NAD+ + All-trans-Retinal -> 2 H+ + NADH + all-trans-retinoate | cytoplasm | 1.2.1.36 | WP_004151587.1 or HK51_RS03730 | -
RETI1: Retinol Isomerase (11-Cis) | All-trans-Retinol <-> 11-cis-retinol | cytoplasm | 5.2.1.7 | WP_002922909.1 | -
HMR_6671: Long-Chain-Alcohol O-Fatty-Acyltransferase | Palmitoyl-CoA (n-C16:0CoA) + 11-cis-retinol <-> 11-Cis-Retinyl-Palmitate + CoA | cytoplasm | 2.3.1.75, 2.3.1.76, 2.3.1.135 | WP_002913196.1 or HK51_RS06100 or WP_002913722.1 | -
RTNLAT: Acyl-CoA:retinol O-acyltransferase | Acyl coenzyme A + All-trans-Retinol <-> Retinyl Ester + CoA + H+ | cytoplasm | - | WP_002913196.1 or HK51_RS06100 or WP_002913722.1 | -
RTNLOR: retinal:NAD+ oxidoreductase | 9-cis-Retinal + H2O + NAD+ <-> 9-cis-retinoate + 2 H+ + NADH | cytoplasm | - | HK51_RS03730 or WP_004151587.1 | -

Genes: WP_002913196.1, HK51_RS06100, WP_002913722.1, WP_004151587.1, HK51_RS03730, HK51_RS22040, HK51_RS03855, HK51_RS14035, WP_002904422.1, WP_004151164.1, HK51_RS25145, HK51_RS10120, WP_020314595.1, HK51_RS14640, WP_004151427.1, WP_002901258.1, WP_004151585.1, WP_002901714.1, WP_002886990.1, HK51_RS0128030, WP_002922909.1